Glycerophospholipid metabolism in Chlamydia pneumoniae
Subsystem of 83558.19 (emmamglass/Bacterial_Pathogens_GENRE_Database), a genome-scale metabolic model of Chlamydia pneumoniae. It holds 8 reactions and 9 genes.
The model file names no subsystems; reactions are grouped by the subsystem or pathway that their identifiers have in BiGG, VMH, KEGG or MetaCyc, so a group may be only a fragment of its pathway.
The model names genes by KEGG entries, such as puv:PUV_18040. These are probably homologs, not this organism's own genes.

reaction | equation | compartment | EC | gene rule | PMID
rxn07267_c: cardiolipin synthase | 2 Phosphatidylglycerol ⇌ Glycerol + Cardiolipin | cytosol | 2.7.8.- | puv:PUV_18040 or sob:CSE16_12145 | -
rxn06090_c: Phsophatidyl-L-serine carboxy-lyase | ps_BS + H+ ⇌ Phosphatidylethanolamine + CO2 | cytosol | 4.1.1.65 | lmay:DPV73_12325 or cpn:CPn0839 | -
rxn06803_c: 2-Acyl-sn-glycero-3-phosphoethanolamine O-acyltransferase | L-1-Lysophosphatidylethanolamine + Acyl-[acyl-carrier protein] ⇌ Phosphatidylethanolamine + ACP | cytosol | 2.3.1.40 | ney:NCS13_1_1792 | -
rxn37873_c: 1.1.1.8-RXN | NAD + Glycerol-3-phosphate ⇌ NADH + H+ + Glycerone-phosphate | cytosol | 1.1.1.8, 1.1.1.94 | cpn:CPn0855 | -
rxn31786_c: Glycerol-3-Phosphate Dehydrogenase (Nad(P)+)-(Nadp) | NADP + Glycerol-3-phosphate ⇌ NADPH + H+ + Glycerone-phosphate | cytosol | 1.1.1.94 | cpn:CPn0855 | -
rxn06043_c: CTP:phosphatidate cytidyltransferase | CTP + 1,2-diacyl-sn-glycerol 3-phosphate ⇌ PPi + CDP-diacylglycerol | cytosol | 2.7.7.41 | cpn:CPn0567 | -
rxn06045_c: CDPdiacylglycerol:sn-glycerol-3-phosphate 3-phosphatidyltransferase | Glycerol-3-phosphate + CDP-diacylglycerol ⇌ CMP + Phosphatidylglycerophosphate + H+ | cytosol | 2.7.8.5 | cpn:CPn0947 or cpn:CPn0615 | -
rxn40163_c: 2,3-bis-(O-phytanyl)-sn-glycerol 1-phosphate:acceptor oxidoreductase | (2S)-2,3-bis{[(3R,7R,11R)-3,7,11,15-tetramethylhexadecyl]oxy}propyl phosphate + A ⇌ 2,3-Bis-O-(geranylgeranyl)glycerol 1-phosphate + AH2 | cytosol | 1.3.99.34 | - | -

Genes: puv:PUV_18040, sob:CSE16_12145, cpn:CPn0947, cpn:CPn0615, lmay:DPV73_12325, cpn:CPn0839, cpn:CPn0855, cpn:CPn0567, ney:NCS13_1_1792